Metabolic pathways - Alkalicella caledoniensis (part 2 of 4)
KEGG pathway acae01100
Organism: Alkalicella caledoniensis (Prokaryotes > Bacteria > Clostridia > Alkalicella)
Derived from the reference map by orthology, which does not show that the pathway is active here.

Thiamine salvage pathway, HMP/HET => TMP (module M00899, complete in this genome):
4. 4-Amino-5-hydroxymethyl-2-methylpyrimidine diphosphate + 4-Methyl-5-(2-phosphooxyethyl)thiazole <=> Thiamin monophosphate. 4-Amino-5-hydroxymethyl-2-methylpyrimidine diphosphate + 4-Methyl-5-(2-phosphooxyethyl)thiazole <=> Diphosphate + Thiamin monophosphate (R03223, EC 2.5.1.3). Catalysed by thiamine-phosphate pyrophosphorylase: HYG86_03375.

C10-C20 isoprenoid biosynthesis, bacteria (module M00364, complete in this genome):
1. Dimethylallyl diphosphate + Isopentenyl diphosphate <=> Geranyl diphosphate. Dimethylallyl diphosphate + Isopentenyl diphosphate <=> Diphosphate + Geranyl diphosphate (R01658, EC 2.5.1.1). Catalysed by geranylgeranyl diphosphate synthase, type II: HYG86_15970.
2. Geranyl diphosphate + Isopentenyl diphosphate <=> trans,trans-Farnesyl diphosphate. Geranyl diphosphate + Isopentenyl diphosphate <=> Diphosphate + trans,trans-Farnesyl diphosphate (R02003, EC 2.5.1.10). Catalysed by geranylgeranyl diphosphate synthase, type II: HYG86_15970.
3. trans,trans-Farnesyl diphosphate + Isopentenyl diphosphate <=> Geranylgeranyl diphosphate. trans,trans-Farnesyl diphosphate + Isopentenyl diphosphate <=> Diphosphate + Geranylgeranyl diphosphate (R02061, EC 2.5.1.29). Catalysed by geranylgeranyl diphosphate synthase, type II: HYG86_15970.

Phosphatidylethanolamine (PE) biosynthesis, PA => PS => PE (module M00093, complete in this genome):
1. Phosphatidate <=> CDP-diacylglycerol. CTP + Phosphatidate <=> Diphosphate + CDP-diacylglycerol (R01799, EC 2.7.7.41). Catalysed by phosphatidate cytidylyltransferase: HYG86_17565.
2. CDP-diacylglycerol <=> Phosphatidylserine. CDP-diacylglycerol + L-Serine <=> CMP + Phosphatidylserine (R01800, EC 2.7.8.8). Catalysed by CDP-diacylglycerol---serine O-phosphatidyltransferase: pssA (HYG86_08475).
3. Phosphatidylserine <=> Phosphatidylethanolamine. Phosphatidylserine <=> Phosphatidylethanolamine + CO2 (R02055, EC 4.1.1.65). Catalysed by phosphatidylserine decarboxylase: HYG86_13105.

GDP-Man biosynthesis, Fru-6P => GDP-Man (module M01000, complete in this genome):
1. D-Fructose 6-phosphate <=> D-Mannose 6-phosphate. D-Mannose 6-phosphate <=> D-Fructose 6-phosphate (R00772, EC 5.3.1.8). Catalysed by mannose-6-phosphate isomerase: manA (HYG86_07590).
2. D-Mannose 6-phosphate <=> D-Mannose 1-phosphate (R01818, EC 5.4.2.8). Catalysed by mannose-1-phosphate guanylyltransferase / phosphomannomutase: HYG86_03625.
3. D-Mannose 1-phosphate <=> GDP-mannose. GTP + D-Mannose 1-phosphate <=> Diphosphate + GDP-mannose (R00885, EC 2.7.7.13). Catalysed by mannose-1-phosphate guanylyltransferase: HYG86_00685, HYG86_00730, HYG86_00825; mannose-1-phosphate guanylyltransferase / phosphomannomutase: HYG86_03625.

Cysteine biosynthesis, serine => cysteine (module M00021, complete in this genome):
1. L-Serine <=> O-Acetyl-L-serine. L-Serine + Acetyl-CoA <=> O-Acetyl-L-serine + CoA (R00586, EC 2.3.1.30). Catalysed by serine O-acetyltransferase: cysE (HYG86_08440).
2. O-Acetyl-L-serine + Hydrogen sulfide <=> L-Cysteine. O-Acetyl-L-serine + Hydrogen sulfide <=> L-Cysteine + Acetate (R00897, EC 2.5.1.47). Catalysed by cysteine synthase: HYG86_02775, cysK (HYG86_16685).

Phosphate acetyltransferase-acetate kinase pathway, acetyl-CoA => acetate (module M00579, complete in this genome):
1. Acetyl-CoA <=> Acetyl phosphate. Acetyl-CoA + Orthophosphate <=> CoA + Acetyl phosphate (R00230, EC 2.3.1.8). Catalysed by putative phosphotransacetylase: HYG86_04045, HYG86_17885.
2. Acetyl phosphate <=> Acetate. ATP + Acetate <=> ADP + Acetyl phosphate (R00315, EC 2.7.2.1). Catalysed by acetate kinase: HYG86_17125.

Reductive pentose phosphate cycle (Calvin cycle) (module M00165, partly present):
1. CO2 + D-Ribulose 1,5-bisphosphate <=> 3-Phospho-D-glycerate. Reaction R00024. No gene is listed for this step.
2. 3-Phospho-D-glycerate <=> 3-Phospho-D-glyceroyl phosphate. Reaction R01512. No gene is listed for this step.
3. 3-Phospho-D-glyceroyl phosphate <=> D-Glyceraldehyde 3-phosphate. Reaction R01061 (gap, HYG86_10960), as in step 6 of module M00001. Alternatively: Reaction R01063 (HYG86_10960), as in step 6 of module M00001.
4. D-Glyceraldehyde 3-phosphate <=> Glycerone phosphate. Reaction R01015 (HYG86_06185), as in step 5 of module M00001.
5. D-Glyceraldehyde 3-phosphate + Glycerone phosphate <=> D-Fructose 1,6-bisphosphate. Reaction R01068 (fba), as in step 4 of module M00001.
6. D-Fructose 1,6-bisphosphate <=> D-Fructose 6-phosphate. D-Fructose 1,6-bisphosphate + H2O <=> D-Fructose 6-phosphate + Orthophosphate (R00762, EC 3.1.3.11). Catalysed by fructose-1,6-bisphosphatase II: glpX (HYG86_10340), glpX (HYG86_10350).
7. D-Fructose 6-phosphate + D-Glyceraldehyde 3-phosphate <=> D-Erythrose 4-phosphate + D-Xylulose 5-phosphate. Reaction R01067 (HYG86_06520, HYG86_06525, HYG86_14215, HYG86_14220), as in step 1 of module M00007.
8. D-Erythrose 4-phosphate + Glycerone phosphate <=> Sedoheptulose 1,7-bisphosphate. Sedoheptulose 1,7-bisphosphate <=> Glycerone phosphate + D-Erythrose 4-phosphate (R01829, EC 4.1.2.13). Catalysed by fructose-bisphosphate aldolase, class II: fba.
9. From the product of step 7: D-Erythrose 4-phosphate + D-Fructose 6-phosphate <=> Sedoheptulose 7-phosphate + D-Glyceraldehyde 3-phosphate. Reaction R08575 (fsa), as in step 2 of module M00007.
10. From the product of step 8: Sedoheptulose 1,7-bisphosphate <=> Sedoheptulose 7-phosphate. Reaction R01845. No gene is listed for this step.
11. Sedoheptulose 7-phosphate + D-Glyceraldehyde 3-phosphate <=> D-Ribose 5-phosphate + D-Xylulose 5-phosphate. Reaction R01641 (HYG86_06520, HYG86_06525, HYG86_14215, HYG86_14220), as in step 3 of module M00007.
12. D-Ribose 5-phosphate <=> D-Ribulose 5-phosphate. Reaction R01056 (rpiB), as in step 5 of module M00007.
13. From the product of step 11: D-Xylulose 5-phosphate <=> D-Ribulose 5-phosphate. Reaction R01529 (HYG86_17020), as in step 4 of module M00007.
14. D-Ribulose 5-phosphate <=> D-Ribulose 1,5-bisphosphate. Reaction R01523. No gene is listed for this step.

Pentose phosphate pathway (Pentose phosphate cycle) (module M00004, partly present):
1. beta-D-Glucose 6-phosphate <=> D-Glucono-1,5-lactone 6-phosphate. Reaction R02736 or R10907. No gene is listed for this step.
2. D-Glucono-1,5-lactone 6-phosphate <=> 6-Phospho-D-gluconate. D-Glucono-1,5-lactone 6-phosphate + H2O <=> 6-Phospho-D-gluconate (R02035, EC 3.1.1.31). Catalysed by 6-phosphogluconolactonase: HYG86_10030.
3. 6-Phospho-D-gluconate <=> D-Ribulose 5-phosphate. 6-Phospho-D-gluconate + NADP+ <=> D-Ribulose 5-phosphate + CO2 + NADPH + H+ (R01528, EC 1.1.1.44). Catalysed by 6-phosphogluconate dehydrogenase: gndA (HYG86_05285). Alternatively: 6-Phospho-D-gluconate + NAD+ <=> D-Ribulose 5-phosphate + CO2 + NADH + H+ (R10221, EC 1.1.1.343). Catalysed by 6-phosphogluconate dehydrogenase: gndA.
4. D-Ribulose 5-phosphate <=> D-Xylulose 5-phosphate. Reaction R01529 (HYG86_17020), as in step 4 of module M00007.
5. From the product of step 3: D-Ribulose 5-phosphate <=> D-Ribose 5-phosphate. Reaction R01056 (rpiB), as in step 5 of module M00007.
6. D-Ribose 5-phosphate + D-Xylulose 5-phosphate <=> Sedoheptulose 7-phosphate + D-Glyceraldehyde 3-phosphate. Reaction R01641 (HYG86_06520, HYG86_06525, HYG86_14215, HYG86_14220), as in step 3 of module M00007.
7. Sedoheptulose 7-phosphate + D-Glyceraldehyde 3-phosphate <=> D-Erythrose 4-phosphate + D-Fructose 6-phosphate. Reaction R08575 (fsa), as in step 2 of module M00007.
8. D-Erythrose 4-phosphate + D-Xylulose 5-phosphate <=> D-Fructose 6-phosphate + D-Glyceraldehyde 3-phosphate. Reaction R01067 (HYG86_06520, HYG86_06525, HYG86_14215, HYG86_14220), as in step 1 of module M00007.
9. D-Fructose 6-phosphate <=> alpha-D-Glucose 6-phosphate. Reaction R13199 (HYG86_12825), as in step 2 of module M00001.
10. alpha-D-Glucose 6-phosphate <=> beta-D-Glucose 6-phosphate (R02739, EC 5.3.1.9). Catalysed by glucose-6-phosphate isomerase: HYG86_12825.

Cobalamin biosynthesis, cobyrinate a,c-diamide => cobalamin (module M00122, partly present):
1. Cob(II)yrinate a,c diamide <=> Adenosyl cobyrinate a,c diamide. 2 ATP + 2 Cob(II)yrinate a,c diamide + [Reduced NADPH---hemoprotein reductase] <=> 2 Triphosphate + 2 Adenosyl cobyrinate a,c diamide + [Oxidized NADPH---hemoprotein reductase] (R12184, EC 2.5.1.17). Catalysed by cob(I)alamin adenosyltransferase: HYG86_03305.
2. Adenosyl cobyrinate a,c diamide <=> Adenosyl cobyrinate hexaamide. Adenosyl cobyrinate a,c diamide + 4 L-Glutamine + 4 ATP + 4 H2O <=> Adenosyl cobyrinate hexaamide + 4 L-Glutamate + 4 Orthophosphate + 4 ADP (R05225, EC 6.3.5.10). Catalysed by adenosylcobyric acid synthase: HYG86_03335.
3. Adenosyl cobyrinate hexaamide <=> Adenosyl cobinamide. ATP + Adenosyl cobyrinate hexaamide + (R)-1-Aminopropan-2-ol <=> ADP + Orthophosphate + Adenosyl cobinamide (R07302, EC 6.3.1.10). Catalysed by adenosylcobinamide-phosphate synthase: cobD (HYG86_03330).
4. Adenosyl cobinamide <=> Adenosyl cobinamide phosphate. Adenosyl cobinamide + ATP <=> Adenosyl cobinamide phosphate + ADP (R05221, EC 2.7.1.156). Catalysed by adenosylcobinamide kinase / adenosylcobinamide-phosphate guanylyltransferase: cobU (HYG86_03350). Alternatively: Adenosyl cobinamide + GTP <=> Adenosyl cobinamide phosphate + GDP (R06558, EC 2.7.1.156). Catalysed by adenosylcobinamide kinase / adenosylcobinamide-phosphate guanylyltransferase: cobU.
* Alternative to steps 3-4: Adenosyl cobyrinate hexaamide <=> Adenosyl cobinamide phosphate. Adenosyl cobyrinate hexaamide + D-1-Aminopropan-2-ol O-phosphate + ATP <=> Adenosyl cobinamide phosphate + ADP + Orthophosphate (R06529, EC 6.3.1.10). Catalysed by adenosylcobinamide-phosphate synthase: cobD.
5. Adenosyl cobinamide phosphate <=> Adenosine-GDP-cobinamide. Adenosyl cobinamide phosphate + GTP <=> Adenosine-GDP-cobinamide + Diphosphate (R05222, EC 2.7.7.62). Catalysed by adenosylcobinamide kinase / adenosylcobinamide-phosphate guanylyltransferase: cobU.
6. New starting compound: Dimethylbenzimidazole <=> N1-(5-Phospho-alpha-D-ribosyl)-5,6-dimethylbenzimidazole. Reaction R04148. No gene is listed for this step.
7. N1-(5-Phospho-alpha-D-ribosyl)-5,6-dimethylbenzimidazole <=> alpha-Ribazole. N1-(5-Phospho-alpha-D-ribosyl)-5,6-dimethylbenzimidazole + H2O <=> alpha-Ribazole + Orthophosphate (R04594, EC 3.1.3.73). Catalysed by alpha-ribazole phosphatase: cobC (HYG86_03340).
8. Adenosine-GDP-cobinamide + alpha-Ribazole <=> Cobamide coenzyme. Cobamide coenzyme + GMP <=> Adenosine-GDP-cobinamide + alpha-Ribazole (R05223, EC 2.7.8.26). Catalysed by adenosylcobinamide-GDP ribazoletransferase: cobS (HYG86_03345).

Deoxyribonucleotide biosynthesis, ADP/GDP/CDP/UDP => dATP/dGTP/dCTP/dUTP (module M00053, partly present):
1. ADP <=> dADP. dADP + Thioredoxin disulfide + H2O <=> Thioredoxin + ADP (R02017, EC 1.17.4.1). Catalysed by ribonucleoside-diphosphate reductase alpha chain: HYG86_08905.
2. dADP <=> dATP. ATP + dADP <=> ADP + dATP (R01137, EC 2.7.4.6). Catalysed by nucleoside-diphosphate kinase: ndk.
3. New starting compound: GDP <=> dGDP. dGDP + Thioredoxin disulfide + H2O <=> GDP + Thioredoxin (R02019, EC 1.17.4.1). Catalysed by ribonucleoside-diphosphate reductase alpha chain: HYG86_08905.
4. dGDP <=> dGTP. ATP + dGDP <=> ADP + dGTP (R01857, EC 2.7.4.6). Catalysed by nucleoside-diphosphate kinase: ndk.
5. New starting compound: CDP <=> dCDP. dCDP + Thioredoxin disulfide + H2O <=> Thioredoxin + CDP (R02024, EC 1.17.4.1). Catalysed by ribonucleoside-diphosphate reductase alpha chain: HYG86_08905.
6. dCDP <=> dCTP. ATP + dCDP <=> ADP + dCTP (R02326, EC 2.7.4.6). Catalysed by nucleoside-diphosphate kinase: ndk.
7. New starting compound: UDP <=> dUDP. dUDP + Thioredoxin disulfide + H2O <=> Thioredoxin + UDP (R02018, EC 1.17.4.1). Catalysed by ribonucleoside-diphosphate reductase alpha chain: HYG86_08905.
8. dUDP <=> dUTP. ATP + dUDP <=> ADP + dUTP (R02331, EC 2.7.4.6). Catalysed by nucleoside-diphosphate kinase: ndk.

Shikimate pathway, phosphoenolpyruvate + erythrose-4P => chorismate (module M00022, partly present):
1. Phosphoenolpyruvate + D-Erythrose 4-phosphate <=> 2-Dehydro-3-deoxy-D-arabino-heptonate 7-phosphate. Phosphoenolpyruvate + D-Erythrose 4-phosphate + H2O <=> 2-Dehydro-3-deoxy-D-arabino-heptonate 7-phosphate + Orthophosphate (R01826, EC 2.5.1.54). Catalysed by 3-deoxy-7-phosphoheptulonate synthase: aroF (HYG86_01530).
2. 2-Dehydro-3-deoxy-D-arabino-heptonate 7-phosphate <=> 3-Dehydroquinate. 2-Dehydro-3-deoxy-D-arabino-heptonate 7-phosphate <=> 3-Dehydroquinate + Orthophosphate (R03083, EC 4.2.3.4). Catalysed by 3-dehydroquinate synthase: HYG86_16900.
3. 3-Dehydroquinate <=> 3-Dehydroshikimate. 3-Dehydroquinate <=> 3-Dehydroshikimate + H2O (R03084, EC 4.2.1.10). Catalysed by 3-dehydroquinate dehydratase II: aroQ (HYG86_15860).
4. 3-Dehydroshikimate <=> Shikimate. Reaction R02413. No gene is listed for this step.
5. Shikimate <=> Shikimate 3-phosphate. ATP + Shikimate <=> ADP + Shikimate 3-phosphate (R02412, EC 2.7.1.71). Catalysed by shikimate kinase: HYG86_15655.
6. Shikimate 3-phosphate <=> 5-O-(1-Carboxyvinyl)-3-phosphoshikimate. Phosphoenolpyruvate + Shikimate 3-phosphate <=> Orthophosphate + 5-O-(1-Carboxyvinyl)-3-phosphoshikimate (R03460, EC 2.5.1.19). Catalysed by 3-phosphoshikimate 1-carboxyvinyltransferase: aroA (HYG86_16905).
7. 5-O-(1-Carboxyvinyl)-3-phosphoshikimate <=> Chorismate. 5-O-(1-Carboxyvinyl)-3-phosphoshikimate <=> Chorismate + Orthophosphate (R01714, EC 4.2.3.5). Catalysed by chorismate synthase: aroC (HYG86_16895).

Pimeloyl-ACP biosynthesis, BioC-BioH pathway, malonyl-ACP => pimeloyl-ACP (module M00572, partly present):
1. Malonyl-[acyl-carrier protein] <=> Malonyl-[acp] methyl ester. Reaction R09543. No gene is listed for this step.
2. Malonyl-[acp] methyl ester <=> 3-Ketoglutaryl-[acp] methyl ester. Malonyl-[acp] methyl ester + Malonyl-[acyl-carrier protein] <=> 3-Ketoglutaryl-[acp] methyl ester + CO2 + Acyl-carrier protein (R10115, EC 2.3.1.179). Catalysed by 3-oxoacyl-[acyl-carrier-protein] synthase II: fabF.
3. 3-Ketoglutaryl-[acp] methyl ester <=> 3-Hydroxyglutaryl-[acp] methyl ester. 3-Ketoglutaryl-[acp] methyl ester + NADPH + H+ <=> 3-Hydroxyglutaryl-[acp] methyl ester + NADP+ (R10116, EC 1.1.1.100). Catalysed by 3-oxoacyl-[acyl-carrier protein] reductase: fabG.
4. 3-Hydroxyglutaryl-[acp] methyl ester <=> Enoylglutaryl-[acp] methyl ester. 3-Hydroxyglutaryl-[acp] methyl ester <=> Enoylglutaryl-[acp] methyl ester + H2O (R10117, EC 4.2.1.59). Catalysed by 3-hydroxyacyl-[acyl-carrier-protein] dehydratase: fabZ.
5. Enoylglutaryl-[acp] methyl ester <=> Glutaryl-[acp] methyl ester. Reaction R10118. No gene is listed for this step.
6. Glutaryl-[acp] methyl ester <=> 3-Ketopimeloyl-[acp] methyl ester. Glutaryl-[acp] methyl ester + Malonyl-[acyl-carrier protein] <=> 3-Ketopimeloyl-[acp] methyl ester + CO2 + Acyl-carrier protein (R10119, EC 2.3.1.179). Catalysed by 3-oxoacyl-[acyl-carrier-protein] synthase II: fabF.
7. 3-Ketopimeloyl-[acp] methyl ester <=> 3-Hydroxypimeloyl-[acp] methyl ester. 3-Ketopimeloyl-[acp] methyl ester + NADPH + H+ <=> 3-Hydroxypimeloyl-[acp] methyl ester + NADP+ (R10120, EC 1.1.1.100). Catalysed by 3-oxoacyl-[acyl-carrier protein] reductase: fabG.
8. 3-Hydroxypimeloyl-[acp] methyl ester <=> Enoylpimeloyl-[acp] methyl ester. 3-Hydroxypimeloyl-[acp] methyl ester <=> Enoylpimeloyl-[acp] methyl ester + H2O (R10121, EC 4.2.1.59). Catalysed by 3-hydroxyacyl-[acyl-carrier-protein] dehydratase: fabZ.
9. Enoylpimeloyl-[acp] methyl ester <=> Pimeloyl-[acyl-carrier protein] methyl ester. Reaction R10122. No gene is listed for this step.
10. Pimeloyl-[acyl-carrier protein] methyl ester <=> Pimeloyl-[acyl-carrier protein]. Reaction R09725. No gene is listed for this step.

Cysteine biosynthesis, methionine => cysteine (module M00609, partly present):
1. L-Methionine <=> S-Adenosyl-L-methionine. Orthophosphate + Diphosphate + S-Adenosyl-L-methionine <=> ATP + L-Methionine + H2O (R00177, EC 2.5.1.6). Catalysed by S-adenosylmethionine synthetase: HYG86_00480, HYG86_04735, HYG86_06725.
2. S-Adenosyl-L-methionine <=> S-Adenosyl-L-homocysteine (R10404, EC 2.1.1.-). Catalysed by putative AdoMet-dependent methyltransferase: HYG86_02790.
3. S-Adenosyl-L-homocysteine <=> S-Ribosyl-L-homocysteine. S-Adenosyl-L-homocysteine + H2O <=> S-Ribosyl-L-homocysteine + Adenine (R00194, EC 3.2.2.9). Catalysed by adenosylhomocysteine nucleosidase: HYG86_05915, HYG86_06990.
4. S-Ribosyl-L-homocysteine <=> L-Homocysteine. S-Ribosyl-L-homocysteine <=> (S)-4,5-Dihydroxypentane-2,3-dione + L-Homocysteine (R01291, EC 4.4.1.21). Catalysed by S-ribosylhomocysteine lyase: HYG86_02785, HYG86_16600.
5. L-Homocysteine <=> L-Cystathionine. Reaction R10305. No gene is listed for this step.
6. L-Cystathionine <=> L-Cysteine. L-Cystathionine + H2O <=> L-Cysteine + Ammonia + 2-Oxobutanoate (R01001, EC 4.4.1.1). Catalysed by cystathionine gamma-lyase / homocysteine desulfhydrase: HYG86_02780.

Pyrimidine deoxyribonucleotide biosynthesis, UDP => dTTP (module M00938, partly present):
1. UDP <=> dUDP. Reaction R02018 (HYG86_08905), as in step 7 of module M00053.
2. dUDP <=> dUTP. Reaction R02331 (ndk), as in step 8 of module M00053.
3. dUTP <=> dUMP. Reaction R02100. No gene is listed for this step.
4. dUMP <=> dTMP. 5,10-Methylenetetrahydrofolate + dUMP + NADPH + H+ <=> Tetrahydrofolate + dTMP + NADP+ (R06613, EC 2.1.1.148). Catalysed by thymidylate synthase (FAD): HYG86_08425.
5. dTMP <=> dTDP. ATP + dTMP <=> ADP + dTDP (R02094, EC 2.7.4.9). Catalysed by dTMP kinase: tmk (HYG86_09030).
6. dTDP <=> dTTP. ATP + dTDP <=> ADP + dTTP (R02093, EC 2.7.4.6). Catalysed by nucleoside-diphosphate kinase: ndk.

Adenine ribonucleotide degradation, AMP => Urate (module M00958, partly present):
1. AMP <=> IMP. Reaction R00181. No gene is listed for this step.
2. IMP <=> Inosine. IMP + H2O <=> Inosine + Orthophosphate (R01126, EC 3.1.3.5). Catalysed by 5'/3'-nucleotidase: surE (HYG86_01070).
3. From the substrate of step 1: AMP <=> Adenosine. AMP + H2O <=> Adenosine + Orthophosphate (R00183, EC 3.1.3.5). Catalysed by 5'/3'-nucleotidase: surE.
4. Adenosine <=> Inosine. Adenosine + H2O <=> Inosine + Ammonia (R01560, EC 3.5.4.4). Catalysed by purine-nucleoside/S-methyl-5'-thioadenosine phosphorylase / adenosine deaminase: HYG86_10690.
5. Inosine <=> Hypoxanthine. Inosine + Orthophosphate <=> Hypoxanthine + alpha-D-Ribose 1-phosphate (R01863, EC 2.4.2.1). Catalysed by purine-nucleoside phosphorylase: HYG86_16160, HYG86_16165; purine-nucleoside phosphorylase: deoD (HYG86_11780); purine-nucleoside/S-methyl-5'-thioadenosine phosphorylase / adenosine deaminase: HYG86_10690.
6. Hypoxanthine <=> Xanthine. Reaction R01768 or R01769. No gene is listed for this step.
7. Xanthine <=> Urate. Reaction R02103 or R02107. No gene is listed for this step.

Pantothenate biosynthesis, valine/L-aspartate => pantothenate (module M00119, partly present):
1. L-Valine <=> 3-Methyl-2-oxobutanoic acid. Reaction R01214. No gene is listed for this step.
2. 3-Methyl-2-oxobutanoic acid <=> 2-Dehydropantoate. 5,10-Methylenetetrahydrofolate + 3-Methyl-2-oxobutanoic acid + H2O <=> Tetrahydrofolate + 2-Dehydropantoate (R01226, EC 2.1.2.11). Catalysed by 3-methyl-2-oxobutanoate hydroxymethyltransferase: panB (HYG86_03020).
3. 2-Dehydropantoate <=> (R)-Pantoate. Reaction R02472. No gene is listed for this step.
4. New starting compound: L-Aspartate <=> beta-Alanine. L-Aspartate <=> beta-Alanine + CO2 (R00489, EC 4.1.1.11). Catalysed by aspartate 1-decarboxylase: HYG86_03010.
5. (R)-Pantoate + beta-Alanine <=> Pantothenate. ATP + (R)-Pantoate + beta-Alanine <=> AMP + Diphosphate + Pantothenate (R02473, EC 6.3.2.1). Catalysed by pantoate--beta-alanine ligase: HYG86_03015.

Ornithine-ammonia cycle (module M00978, partly present):
1. Ammonia <=> L-Glutamine. ATP + L-Glutamate + Ammonia <=> ADP + Orthophosphate + L-Glutamine (R00253, EC 6.3.1.2). Catalysed by glutamine synthetase: HYG86_07190, glnA (HYG86_17775).
2. L-Glutamine <=> Carbamoyl phosphate. Reaction R00575 (carB, carA), as in step 1 of module M00051.
3. Carbamoyl phosphate <=> L-Citrulline. Carbamoyl phosphate + L-Ornithine <=> Orthophosphate + L-Citrulline (R01398, EC 2.1.3.3). Catalysed by ornithine carbamoyltransferase: argF (HYG86_08030).
4. L-Citrulline <=> N-(L-Arginino)succinate. Reaction R01954. No gene is listed for this step.
5. N-(L-Arginino)succinate <=> L-Arginine. Reaction R01086. No gene is listed for this step.
6. L-Arginine <=> CO2 + Ammonia. Reaction R13308. No gene is listed for this step.

CMP-Pse5Ac7Ac biosynthesis, UDP-GlcNAc => CMP-Pse5Ac7Ac (module M01007, partly present):
1. UDP-N-acetyl-alpha-D-glucosamine <=> UDP-2-acetamido-2,6-dideoxy-beta-L-arabino-hexos-4-ulose. Reaction R09697 (HYG86_00820), as in step 1 of module M00923.
2. UDP-2-acetamido-2,6-dideoxy-beta-L-arabino-hexos-4-ulose <=> UDP-4-amino-4,6-dideoxy-N-acetyl-beta-L-altrosamine. Reaction R09825. No gene is listed for this step.
3. UDP-4-amino-4,6-dideoxy-N-acetyl-beta-L-altrosamine <=> UDP-2,4-bis(acetamido)-2,4,6-trideoxy-beta-L-altropyranose. Reaction R09842. No gene is listed for this step.
4. UDP-2,4-bis(acetamido)-2,4,6-trideoxy-beta-L-altropyranose <=> 2,4-Bis(acetamido)-2,4,6-trideoxy-beta-L-altropyranose. UDP-2,4-bis(acetamido)-2,4,6-trideoxy-beta-L-altropyranose + H2O <=> 2,4-Bis(acetamido)-2,4,6-trideoxy-beta-L-altropyranose + UDP (R09834, EC 3.6.1.57). Catalysed by UDP-2,4-diacetamido-2,4,6-trideoxy-beta-L-altropyranose hydrolase: HYG86_00785.
5. 2,4-Bis(acetamido)-2,4,6-trideoxy-beta-L-altropyranose <=> Pseudaminic acid. 2,4-Bis(acetamido)-2,4,6-trideoxy-beta-L-altropyranose + Phosphoenolpyruvate + H2O <=> Pseudaminic acid + Orthophosphate (R09841, EC 2.5.1.97). Catalysed by pseudaminic acid synthase: pseI (HYG86_00790).
6. Pseudaminic acid <=> CMP-pseudaminic acid. Reaction R09843. No gene is listed for this step.

C4-dicarboxylic acid cycle, NADP - malic enzyme type (module M00172, partly present):
1. Phosphoenolpyruvate <=> Oxaloacetate. Orthophosphate + Oxaloacetate <=> H2O + Phosphoenolpyruvate + CO2 (R00345, EC 4.1.1.31). Catalysed by phosphoenolpyruvate carboxylase: HYG86_16430.
2. Oxaloacetate <=> (S)-Malate. Reaction R00343. No gene is listed for this step.
3. (S)-Malate <=> Pyruvate + CO2. Reaction R00216. No gene is listed for this step.
4. Pyruvate <=> Phosphoenolpyruvate. ATP + Pyruvate + Orthophosphate <=> AMP + Phosphoenolpyruvate + Diphosphate (R00206, EC 2.7.9.1). Catalysed by pyruvate, orthophosphate dikinase: HYG86_16330.

Propanoyl-CoA metabolism, propanoyl-CoA => succinyl-CoA (module M00741, partly present):
1. Propanoyl-CoA <=> (S)-Methylmalonyl-CoA. Reaction R01859. No gene is listed for this step.
2. (S)-Methylmalonyl-CoA <=> (R)-Methylmalonyl-CoA. (R)-Methylmalonyl-CoA <=> (S)-Methylmalonyl-CoA (R02765, EC 5.1.99.1). Catalysed by methylmalonyl-CoA/ethylmalonyl-CoA epimerase: mce (HYG86_03545).
3. (R)-Methylmalonyl-CoA <=> Succinyl-CoA (R00833, EC 5.4.99.2). Catalysed by methylmalonyl-CoA mutase, N-terminal domain: HYG86_03560; methylmalonyl-CoA mutase, C-terminal domain: HYG86_03555.

Guanine ribonucleotide degradation, GMP => Urate (module M00959, partly present):
1. GMP <=> Guanosine. GMP + H2O <=> Guanosine + Orthophosphate (R01227, EC 3.1.3.5). Catalysed by 5'/3'-nucleotidase: surE.
2. Guanosine <=> Guanine. Guanosine + Orthophosphate <=> Guanine + alpha-D-Ribose 1-phosphate (R02147, EC 2.4.2.1). Catalysed by purine-nucleoside phosphorylase: HYG86_16160, HYG86_16165; purine-nucleoside phosphorylase: deoD; purine-nucleoside/S-methyl-5'-thioadenosine phosphorylase / adenosine deaminase: HYG86_10690.
3. Guanine <=> Xanthine. Reaction R01676. No gene is listed for this step.
4. Xanthine <=> Urate. Reaction R02103 or R02107. No gene is listed for this step.

Further reactions:
* Hexanoyl-CoA <=> trans-Hex-2-enoyl-CoA. Hexanoyl-CoA + FAD <=> trans-Hex-2-enoyl-CoA + FADH2 (R04751, EC 1.3.8.1). Catalysed by butyryl-CoA dehydrogenase: HYG86_03470.
* 3-Oxohexanoyl-CoA <=> Butanoyl-CoA + Acetyl-CoA. Acetyl-CoA + Butanoyl-CoA <=> CoA + 3-Oxohexanoyl-CoA (R01177, EC 2.3.1.9). Catalysed by acetyl-CoA C-acetyltransferase: HYG86_03475, HYG86_13895.
* Butanoyl-CoA <=> Crotonoyl-CoA. Butanoyl-CoA + FAD <=> FADH2 + Crotonoyl-CoA (R01175, EC 1.3.8.1). Catalysed by butyryl-CoA dehydrogenase: HYG86_03470.
* Crotonoyl-CoA <=> (S)-3-Hydroxybutanoyl-CoA. (S)-3-Hydroxybutanoyl-CoA <=> Crotonoyl-CoA + H2O (R03026, EC 4.2.1.150). Catalysed by short-chain-enoyl-CoA hydratase: HYG86_03485.
* Acetoacetyl-CoA <=> Acetyl-CoA. 2 Acetyl-CoA <=> CoA + Acetoacetyl-CoA (R00238, EC 2.3.1.9). Catalysed by acetyl-CoA C-acetyltransferase: HYG86_03475, HYG86_13895.
* Fumarate <=> (S)-Malate. (S)-Malate <=> Fumarate + H2O (R01082, EC 4.2.1.2). Catalysed by fumarate hydratase subunit alpha: HYG86_02355; fumarate hydratase subunit beta: HYG86_02350; fumarate hydratase, class II: fumC (HYG86_10240).
* Propanal <=> Propanoyl-CoA. Propanal + NAD+ + CoA <=> Propanoyl-CoA + NADH + H+ (R09097, EC 1.2.1.87). Catalysed by propionaldehyde dehydrogenase: HYG86_04020.
* Acetyl-CoA <=> Pyruvate. 2 Reduced ferredoxin + Acetyl-CoA + CO2 + 2 H+ <=> 2 Oxidized ferredoxin + Pyruvate + CoA (R01196, EC 1.2.7.11). Catalysed by 2-oxoglutarate/2-oxoacid ferredoxin oxidoreductase subunit alpha: HYG86_03575, HYG86_09420, HYG86_12805, HYG86_16080; 2-oxoglutarate/2-oxoacid ferredoxin oxidoreductase subunit beta: HYG86_03570, HYG86_09415, HYG86_12810, HYG86_16085.
* Succinyl-CoA <=> 2-Oxoglutarate. 2 Reduced ferredoxin + Succinyl-CoA + CO2 + 2 H+ <=> 2 Oxidized ferredoxin + 2-Oxoglutarate + CoA (R01197, EC 1.2.7.11, 1.2.7.3). Catalysed by 2-oxoglutarate/2-oxoacid ferredoxin oxidoreductase subunit alpha: HYG86_03575, HYG86_09420, HYG86_12805, HYG86_16080; 2-oxoglutarate/2-oxoacid ferredoxin oxidoreductase subunit beta: HYG86_03570, HYG86_09415, HYG86_12810, HYG86_16085; 2-oxoglutarate ferredoxin oxidoreductase subunit delta: HYG86_03580, HYG86_09405, HYG86_16075; 2-oxoglutarate ferredoxin oxidoreductase subunit gamma: HYG86_03565, HYG86_16090.
* (R)-3-Hydroxybutanoyl-CoA <=> Crotonoyl-CoA. (R)-3-Hydroxybutanoyl-CoA <=> Crotonoyl-CoA + H2O (R03027, EC 4.2.1.55). Catalysed by 3-hydroxybutyryl-CoA dehydratase: HYG86_03450.
* (2S)-Ethylmalonyl-CoA <=> (2R)-Ethylmalonyl-CoA (R09979, EC 5.1.99.1). Catalysed by methylmalonyl-CoA/ethylmalonyl-CoA epimerase: mce.
* 2-Oxoglutarate <=> L-Glutamate. L-Glutamate + NADP+ + H2O <=> 2-Oxoglutarate + Ammonia + NADPH + H+ (R00248, EC 1.4.1.13). Catalysed by glutamate synthase (NADPH) small chain: HYG86_11670, gltA (HYG86_15950).
* L-Glutamate <=> L-threo-3-Methylaspartate. L-threo-3-Methylaspartate <=> L-Glutamate (R00262, EC 5.4.99.1). Catalysed by methylaspartate mutase sigma subunit: HYG86_02390; methylaspartate mutase epsilon subunit: HYG86_02380.
* L-threo-3-Methylaspartate <=> Mesaconate. L-threo-3-Methylaspartate <=> Mesaconate + Ammonia (R03696, EC 4.3.1.2). Catalysed by methylaspartate ammonia-lyase: HYG86_02375.
* Dihydropteroate <=> Dihydrofolate. ATP + Dihydropteroate + L-Glutamate <=> ADP + Orthophosphate + Dihydrofolate (R02237, EC 6.3.2.12, 6.3.2.17). Catalysed by dihydrofolate synthase / folylpolyglutamate synthase: HYG86_02155, HYG86_02965.
* Dihydrofolate <=> Tetrahydrofolate. Tetrahydrofolate + NAD+ <=> Dihydrofolate + NADH + H+ (R00936, EC 1.5.1.3). Catalysed by dihydrofolate reductase: HYG86_11890.
* Dihydrofolate <=> Tetrahydrofolate. Tetrahydrofolate + NADP+ <=> Dihydrofolate + NADPH + H+ (R00939, EC 1.5.1.3). Catalysed by dihydrofolate reductase: HYG86_11890.
* 5'-Methylthioadenosine <=> 5-Methylthio-D-ribose. 5'-Methylthioadenosine + H2O <=> Adenine + 5-Methylthio-D-ribose (R01401, EC 3.2.2.9). Catalysed by adenosylhomocysteine nucleosidase: HYG86_05915, HYG86_06990.
* 5-Methylthio-D-ribose <=> S-Methyl-5-thio-D-ribose 1-phosphate. ATP + 5-Methylthio-D-ribose <=> ADP + S-Methyl-5-thio-D-ribose 1-phosphate (R04143, EC 2.7.1.100). Catalysed by 5-methylthioribose kinase: mtnK (HYG86_14115).
* 5'-Methylthioadenosine <=> S-Methyl-5-thio-D-ribose 1-phosphate. 5'-Methylthioadenosine + Orthophosphate <=> Adenine + S-Methyl-5-thio-D-ribose 1-phosphate (R01402, EC 2.4.2.28). Catalysed by purine-nucleoside/S-methyl-5'-thioadenosine phosphorylase / adenosine deaminase: HYG86_10690.
* Cobyrinate <=> Cob(II)yrinate a,c diamide. Cobyrinate + 2 L-Glutamine + 2 ATP + 2 H2O <=> Cob(II)yrinate a,c diamide + 2 L-Glutamate + 2 ADP + 2 Orthophosphate (R05815, EC 6.3.5.11). Catalysed by cobyrinic acid a,c-diamide synthase: HYG86_03365.
* 2,3-Dimethyl-5-phytylquinol <=> gamma-Tocopherol (R07502, EC 5.5.1.24). Catalysed by tocopherol cyclase: HYG86_14240.
* 2-Methyl-6-phytylquinol <=> delta-Tocopherol (R07503, EC 5.5.1.24). Catalysed by tocopherol cyclase: HYG86_14240.
* 6-Geranylgeranyl-2,3-dimethylbenzene-1,4-diol <=> gamma-Tocotrienol. gamma-Tocotrienol <=> 6-Geranylgeranyl-2,3-dimethylbenzene-1,4-diol (R10624, EC 5.5.1.24). Catalysed by tocopherol cyclase: HYG86_14240.
* 6-Geranylgeranyl-2-methylbenzene-1,4-diol <=> delta-Tocotrienol. delta-Tocotrienol <=> 6-Geranylgeranyl-2-methylbenzene-1,4-diol (R10623, EC 5.5.1.24). Catalysed by tocopherol cyclase: HYG86_14240.
* Hydrogenobyrinate <=> Hydrogenobyrinate a,c diamide. Hydrogenobyrinate + 2 L-Glutamine + 2 ATP + 2 H2O <=> Hydrogenobyrinate a,c diamide + 2 Orthophosphate + 2 L-Glutamate + 2 ADP (R05224, EC 6.3.5.9). Catalysed by cobyrinic acid a,c-diamide synthase: HYG86_03365.
* L-Histidinol phosphate <=> L-Histidinol. L-Histidinol phosphate + H2O <=> L-Histidinol + Orthophosphate (R03013, EC 3.1.3.15). Catalysed by histidinol-phosphatase (PHP family): HYG86_12700.
* D-Glycerate <=> 2-Phospho-D-glycerate. D-Glycerate + ATP <=> 2-Phospho-D-glycerate + ADP (R08572, EC 2.7.1.165). Catalysed by glycerate 2-kinase: HYG86_07335.
* L-Glutamate <=> L-Glutamyl-tRNA(Glu). tRNA(Glu) + L-Glutamate + ATP <=> L-Glutamyl-tRNA(Glu) + Diphosphate + AMP (R05578, EC 6.1.1.24). Catalysed by nondiscriminating glutamyl-tRNA synthetase: HYG86_08445.
* Protoporphyrinogen IX <=> Protoporphyrin. Protoporphyrinogen IX + 3 Quinone <=> Protoporphyrin + 3 Hydroquinone (R09489, EC 1.3.5.3). Catalysed by menaquinone-dependent protoporphyrinogen oxidase: HYG86_12380.
* Uridine <=> alpha-D-Ribose 1-phosphate. Uridine + Orthophosphate <=> Uracil + alpha-D-Ribose 1-phosphate (R01876, EC 2.4.2.2). Catalysed by pyrimidine-nucleoside phosphorylase: HYG86_16170.
* Riboflavin <=> FMN. ATP + Riboflavin <=> ADP + FMN (R00549, EC 2.7.1.26). Catalysed by riboflavin kinase / FMN adenylyltransferase: HYG86_17645.
* FMN <=> FAD. ATP + FMN <=> Diphosphate + FAD (R00161, EC 2.7.7.2). Catalysed by riboflavin kinase / FMN adenylyltransferase: HYG86_17645.
* Adenylyl-[sulfur-carrier protein] <=> Thiocarboxy-[sulfur-carrier protein]. [Enzyme]-S-sulfanylcysteine + Adenylyl-[sulfur-carrier protein] + Reduced acceptor <=> AMP + Thiocarboxy-[sulfur-carrier protein] + [Enzyme]-cysteine + Acceptor (R07461, EC 2.8.1.4). Catalysed by tRNA uracil 4-sulfurtransferase: thiI (HYG86_02530).
* 4-Amino-5-hydroxymethyl-2-methylpyrimidine diphosphate + 2-(2-Carboxy-4-methylthiazol-5-yl)ethyl phosphate <=> Thiamin monophosphate. 4-Amino-5-hydroxymethyl-2-methylpyrimidine diphosphate + 2-(2-Carboxy-4-methylthiazol-5-yl)ethyl phosphate <=> Thiamin monophosphate + Diphosphate + CO2 (R10712, EC 2.5.1.3). Catalysed by thiamine-phosphate pyrophosphorylase: HYG86_03375.
* 2,3,4,5-Tetrahydrodipicolinate <=> N-Acetyl-L-2-amino-6-oxopimelate. 2,3,4,5-Tetrahydrodipicolinate + Acetyl-CoA + H2O <=> N-Acetyl-L-2-amino-6-oxopimelate + CoA (R04364, EC 2.3.1.89). Catalysed by tetrahydrodipicolinate N-acetyltransferase: dapD (HYG86_01010).
* UDP-glucose <=> UDP-glucuronate. UDP-glucose + H2O + 2 NAD+ <=> UDP-glucuronate + 2 NADH + 2 H+ (R00286, EC 1.1.1.22). Catalysed by UDPglucose 6-dehydrogenase: HYG86_00725.
* N-Succinyl-2-L-amino-6-oxoheptanedioate <=> N-Succinyl-LL-2,6-diaminoheptanedioate. N-Succinyl-LL-2,6-diaminoheptanedioate + 2-Oxoglutarate <=> N-Succinyl-2-L-amino-6-oxoheptanedioate + L-Glutamate (R04475, EC 2.6.1.17). Catalysed by acetylornithine/N-succinyldiaminopimelate aminotransferase: HYG86_01005.
* L-Cystathionine <=> L-Homocysteine. L-Cystathionine + H2O <=> L-Homocysteine + Ammonia + Pyruvate (R01286, EC 4.4.1.13). Catalysed by cysteine-S-conjugate beta-lyase: HYG86_05855, HYG86_14145, HYG86_15415.
* (3S)-3-Hydroxyadipyl-CoA <=> 3-Oxoadipyl-CoA. (3S)-3-Hydroxyadipyl-CoA + NAD+ <=> 3-Oxoadipyl-CoA + NADH + H+ (R06941, EC 1.1.1.157). Catalysed by 3-hydroxybutyryl-CoA dehydrogenase: HYG86_03480.
* Enzyme N6-(dihydrolipoyl)lysine <=> Enzyme N6-(lipoyl)lysine. Enzyme N6-(dihydrolipoyl)lysine + NAD+ <=> Enzyme N6-(lipoyl)lysine + NADH + H+ (R07618, EC 1.8.1.4). Catalysed by dihydrolipoyl dehydrogenase: lpdA.
* N-Acetyl-L-glutamate 5-semialdehyde <=> N-Acetylornithine. N-Acetylornithine + 2-Oxoglutarate <=> N-Acetyl-L-glutamate 5-semialdehyde + L-Glutamate (R02283, EC 2.6.1.11). Catalysed by acetylornithine/N-succinyldiaminopimelate aminotransferase: HYG86_01005.
* Anthraniloyl-CoA <=> 2-Methylquinolin-4-ol. Anthraniloyl-CoA + 2 Malonyl-CoA <=> 2-Methylquinolin-4-ol + 3 CO2 + 3 CoA (R12049, EC 2.3.1.-). Catalysed by acyl carrier protein: acpP (HYG86_17155).
* CO2 <=> CO. CO + H2O + 2 Oxidized ferredoxin <=> CO2 + 2 Reduced ferredoxin + 2 H+ (R07157, EC 1.2.7.4). Catalysed by anaerobic carbon-monoxide dehydrogenase iron sulfur subunit: HYG86_14085; anaerobic carbon-monoxide dehydrogenase catalytic subunit: cooS (HYG86_07690), cooS (HYG86_14090).
* D-Glyceraldehyde 3-phosphate <=> 3-Phospho-D-glycerate. D-Glyceraldehyde 3-phosphate + NADP+ + H2O <=> 3-Phospho-D-glycerate + NADPH + H+ (R01058, EC 1.2.1.9). Catalysed by glyceraldehyde-3-phosphate dehydrogenase (NADP+): HYG86_00030.
* Cadaverine <=> 5-Aminopentanal. Cadaverine + 2-Oxoglutarate <=> 5-Aminopentanal + L-Glutamate (R12214, EC 2.6.1.82). Catalysed by putrescine aminotransferase: HYG86_01150.
* Thiamin monophosphate <=> Thiamine. Thiamin monophosphate + H2O <=> Thiamine + Orthophosphate (R02135, EC 3.1.3.100). Catalysed by ribosome biogenesis GTPase / thiamine phosphate phosphatase: rsgA (HYG86_07070), rsgA (HYG86_07640), rsgA (HYG86_17015).
* Thiamine <=> Thiamin diphosphate. ATP + Thiamine <=> AMP + Thiamin diphosphate (R00619, EC 2.7.6.2). Catalysed by thiamine pyrophosphokinase: HYG86_17035.
* L-Threonine <=> 2-Oxobutanoate. L-Threonine <=> 2-Oxobutanoate + Ammonia (R00996, EC 4.3.1.19). Catalysed by threonine dehydratase: HYG86_08875.
* L-Arginine <=> L-Ornithine + Urea. L-Arginine + H2O <=> L-Ornithine + Urea (R00551, EC 3.5.3.1). Catalysed by arginase: rocF (HYG86_08040).
* D-Glyceraldehyde <=> D-Glycerate. D-Glyceraldehyde + H2O + Oxidized ferredoxin <=> D-Glycerate + H+ + Reduced ferredoxin (R08571, EC 1.2.7.5). Catalysed by aldehyde:ferredoxin oxidoreductase: HYG86_04200, HYG86_11745.
* Propanoyl-CoA <=> Propenoyl-CoA. Electron-transferring flavoprotein + Propanoyl-CoA <=> Reduced electron-transferring flavoprotein + Propenoyl-CoA (R04432, EC 1.3.8.1). Catalysed by butyryl-CoA dehydrogenase: HYG86_03470.
* Ascorbate <=> L-Ascorbate 6-phosphate. Protein N(pi)-phospho-L-histidine + Ascorbate <=> Protein histidine + L-Ascorbate 6-phosphate (R07671, EC 2.7.1.194). Catalysed by ascorbate PTS system EIIB component: HYG86_14015, HYG86_14205; ascorbate PTS system EIIC component: HYG86_14020, HYG86_14210.
